G62_carveme (liaochen1988/Deep_learning_metabolomics_Sergei): Cysteine Metabolism
Organism: an organism or community that the file does not name
8 reactions and 5 genes.
The model file names no subsystems; reactions are grouped by the subsystem or pathway that their identifiers have in BiGG, VMH, KEGG or MetaCyc, so a group may be only a fragment of its pathway.

1. Alanyl aminopeptidase (cys-gly) (AMPTASECG), EC 3.4.11.1, 3.4.11.2, 3.4.11.23, 3.4.13.-, 3.4.13.18
   Cys Gly + H2O => L-Cysteine + Glycine  (cytosol)
   Rhea 28783, 28784; KEGG R00899; MetaNetX MNXR95828

2. Cysteine Desulfhydrase (CYSDS), EC 4.4.1.1, 4.4.1.28, 4.4.1.8
   L-Cysteine + H2O => Hydrogen sulfide + Ammonium + Pyruvate  (cytosol)
   Genes: FOGANPOJ_01394 or FOGANPOJ_01659
   Rhea 24931, 24932; KEGG R00782; MetaNetX MNXR96994

3. Cysteine synthase (CYSS), EC 2.5.1.47, 2.5.1.65
   O-Acetyl-L-serine + Hydrogen sulfide => Acetate + L-Cysteine + H+  (cytosol)
   Genes: FOGANPOJ_01231
   Rhea 14829, 14830; KEGG R00897; MetaNetX MNXR97007

4. Sulfate adenyltransferase (SADT2), EC 2.7.7.4
   ATP + GTP + H2O + Sulfate => Adenosine 5'-phosphosulfate + GDP + Phosphate + Diphosphate  (cytosol)
   Genes: FOGANPOJ_00869
   MetaNetX MNXR104241

5. Adenylyl-sulfate kinase (ADSK), EC 2.7.1.25
   Adenosine 5'-phosphosulfate + ATP => ADP + H+ + 3'-Phosphoadenylyl sulfate  (cytosol)
   Rhea 24152, 24153; KEGG R00509; MetaNetX MNXR95159

6. Phosphoadenylyl-sulfate reductase (thioredoxin) (PAPSR), EC 1.8.4.8
   3'-Phosphoadenylyl sulfate + Reduced thioredoxin => 2 H+ + Adenosine 3',5'-bisphosphate + Sulfite + Oxidized thioredoxin  (cytosol)
   Genes: FOGANPOJ_00402
   KEGG R02021; MetaNetX MNXR102376

7. 3',5'-bisphosphate nucleotidase (BPNT), EC 3.1.3.7, 3.1.3.97
   H2O + Adenosine 3',5'-bisphosphate => AMP + Phosphate  (cytosol)
   Rhea 10040, 10041; KEGG R00188; MetaNetX MNXR96321

8. Serine O-acetyltransferase (SERAT), EC 2.3.1.30
   Acetyl-CoA + L-Serine <=> O-Acetyl-L-serine + Coenzyme A  (cytosol)
   Rhea 24560, 24561; KEGG R00586; MetaNetX MNXR104275